Peptidoglycan biosynthesis in Streptococcus pyogenes STAB1102
Subsystem of 1437008.3 (emmamglass/PATHGENN), a genome-scale metabolic model of Streptococcus pyogenes STAB1102. It holds 7 reactions and 8 genes.
The model file names no subsystems; reactions are grouped by the subsystem or pathway that their identifiers have in BiGG, VMH, KEGG or MetaCyc, so a group may be only a fragment of its pathway.
Identifiers like spy:SPy_0374 are KEGG genes, often of other species, which seem to stand in for this genome's matching genes.

1. Undecaprenyl-diphosphate phosphohydrolase, EC 3.6.1.27
   Bactoprenyl diphosphate + H2O => Undecaprenylphosphate + Phosphate + 2 H+  (cytosol)
   Genes: spy:SPy_0374 or spy:SPy_0280

2. Udpmurac(Oyl-L-Ala-D-Gamma-Glu-L-Lys-D-Ala-D-Ala):Undecaprenyl-Phosphate Phospho-N-Acetylmuramoyl-Pentapeptide-Transferase, EC 2.7.8.13
   UDPMurAc(oyl-L-Ala-D-gamma-Glu-L-Lys-D-Ala-D-Ala) + Undecaprenylphosphate <=> MurAc(oyl-L-Ala-D-gamma-Glu-L-Lys-D-Ala-D-Ala)-diphospho- undecaprenol + UMP  (cytosol)
   Genes: spa:M6_Spy1412

3. Udp-N-Acetylmuramoyl-L-Alanyl-Gamma-D-Glutamyl-Meso-2,6-Diaminopimeloyl-D-Alanyl-D-Alanine:Undecaprenyl-Phosphate Phospho-N-Acetylmuramoyl-Pentapeptide-Transferase, EC 2.7.8.13
   UDP-N-acetylmuramoyl-L-alanyl-D-glutamyl-6-carboxy-L-lysyl-D-alanyl- D-alanine + Undecaprenylphosphate <=> UMP + Undecaprenyl-diphospho-N-acetylmuramoyl-L-alanyl-D-glutamyl-meso-2-6-diaminopimeloyl-D-alanyl-D-alanine  (cytosol)
   Genes: spa:M6_Spy1412

4. Udp-N-Acetyl-D-Glucosamine:Undecaprenyl-Diphospho-N-Acetylmuramoyl-L-Alanyl-Gamma-D-Glutamyl-Meso-2,6-Diaminopimeloyl-D-Alanyl-D-Alanine 4-Beta-N-Acetylglucosaminlytransferase, EC 2.4.1.227
   Undecaprenyl-diphospho-N-acetylmuramoyl-L-alanyl-D-glutamyl-meso-2-6-diaminopimeloyl-D-alanyl-D-alanine + UDP-N-acetylglucosamine <=> Undecaprenyl-diphospho-N-acetylmuramoyl--N-acetylglucosamine-L-ala-D-glu-meso-2-6-diaminopimeloyl-D-ala-D-ala + UDP  (cytosol)
   Genes: spg:SpyM3_1175

5. Udp-N-Acetyl-D-Glucosamine:N-Acetyl-Alpha-D-Muramyl(Oyl-L-Ala-Gamma-D-Glu-L-Lys-D-Ala-D-Ala)-Diphosphoundecaprenol 4-Beta-N-Acetylglucosaminlytransferase, EC 2.4.1.227
   MurAc(oyl-L-Ala-D-gamma-Glu-L-Lys-D-Ala-D-Ala)-diphospho- undecaprenol + UDP-N-acetylglucosamine <=> Undecaprenyl-diphospho-N-acetylmuramoyl-(N-acetylglucosamine)-L-alanyl-gamma-D-glutamyl-L-lysyl-D-alanyl-D-alanine + UDP  (cytosol)
   Genes: spg:SpyM3_1175

6. Udp-N-Acetylmuramoyl-L-Alanyl-D-Glutamate:L-Lysine Gamma-Ligase (Adp-Forming), EC 6.3.2.7
   L-Lysine + ATP + UDP-N-acetylmuramoyl-L-alanyl-D-glutamate => UDP-N-acetylmuramoyl-L-alanyl-D-glutamyl-L-lysine + ADP + Phosphate + H+  (cytosol)
   Genes: stz:SPYALAB49_000354

7. Udp-N-Acetylmuramoyl-L-Alanyl-D-Glutamyl-L-Lysine:Alanyl-D-Alanine Ligase (Adp-Forming), EC 6.3.2.10
   ATP + Ala-Ala + UDP-N-acetylmuramoyl-L-alanyl-D-glutamyl-L-lysine <=> UDP-N-acetylmuramoyl-L-alanyl-D-glutamyl-L-lysyl-D-alanyl-D-alanine + ADP + Phosphate + H+  (cytosol)
   Genes: slac:SKTS_14590 or spyh:L897_05750 or halk:CUU95_12670

Genes: spg:SpyM3_1175, spy:SPy_0374, spy:SPy_0280, spa:M6_Spy1412, stz:SPYALAB49_000354, slac:SKTS_14590, spyh:L897_05750, halk:CUU95_12670